Organism: Odoribacter laneus YIT 12061
Category: Metabolite Pathway / Metabolic
Propagated by homology from SMP0001778

## Description
Phospholipids are membrane components in E. coli. The major phospholipids of E. coli are phosphatidylethanolamine, phosphatidylglycerol, and cardiolipin. All phospholipids contain sn-glycerol-3-phosphate esterified with fatty acids at the sn-1 and sn-2 positions. The reaction starts from a glycerone phosphate (dihydroxyacetone phosphate) produced in glycolysis. The glycerone phosphate is transformed into an sn-glycerol 3-phosphate (glycerol 3 phosphate) by NADPH-driven glycerol-3-phosphate dehydrogenase. sn-Glycerol 3-phosphate is transformed to a 1-acyl-sn-glycerol 3-phosphate (lysophosphatidic acid). This can be achieved by an sn-glycerol-3-phosphate acyltransferase that interacts either with a long-chain acyl-CoA or with an acyl-[acp]. The 1-acyl-sn-glycerol 3-phosphate is transformed into a 1,2-diacyl-sn-glycerol 3-phosphate (phosphatidic acid) through a 1-acylglycerol-3-phosphate O-acyltransferase. This compound is then converted into a CPD-diacylglycerol through a CTP phosphatidate cytididyltransferase. CPD-diacylglycerol can be transformed either into an L-1-phosphatidylserine or an L-1-phosphatidylglycerol-phosphate through a phosphatidylserine synthase or a phosphatidylglycerophosphate synthase, respectively. The L-1-phosphatidylserine transforms into L-1-phosphatidylethanolamine through a phosphatidylserine decarboxylase. On the other hand, L-1-phosphatidylglycerol-phosphate gets transformed into an L-1-phosphatidyl-glycerol through a phosphatidylglycerophosphatase. These 2 products combine to produce a cardiolipin and an ethanolamine. The L-1 phosphatidyl-glycerol can also interact with cardiolipin synthase resulting in a glycerol and a cardiolipin.

Pathway: Phospholipid Biosynthesis CL(10:0/19:1(9Z)/10:0/19:1(9Z)) (SMP0559386)